AGORA2 Campylobacter coli 1948: Glutamate metabolism
Organism: Campylobacter coli 1948
9 reactions and 12 genes.

1. D-Glutamate hydro-lyase (cyclizing) (GLUHL)
   D-Glutamate <-> 5-Oxo-D-proline + H2O  (cytosol)
   Genes: CCO61_RS01715

2. glutamate racemase (GLUR), EC 5.1.1.3
   D-Glutamate <-> L-glutamate  (cytosol)
   Genes: 887296.3.1060.peg

3. ATP:L-glutamate 1-phosphotransferase (G1PT)
   ATP + L-glutamate + H+ <-> ADP + L-Glutamyl 1-phosphate  (cytosol)
   Genes: WP_002800023.1 or CCO61_RS04215

4. Glutamine Synthetase (GLNS), EC 6.3.1.2
   ATP + L-glutamate + Ammonium -> ADP + L-glutamine + H+ + phosphate  (cytosol)
   Genes: 887296.3.758_18.peg

5. L-Glutamate:NADP+ oxidoreductase (transaminating) (GLUOX), EC 1.4.1.13
   2 L-glutamate + NADP+ <-> 2-Oxoglutarate + L-glutamine + H+ + NADPH  (cytosol)
   Genes: CCO61_RS06840 and CCO61_RS06835

6. glutamate synthase (NADH2) (GLUSx), EC 1.4.1.13
   2-Oxoglutarate + L-glutamine + H+ + NADH -> 2 L-glutamate + NAD+  (cytosol)
   Genes: 887296.3.307_2.peg or 887296.3.308_1.peg

7. Glutamate Decarboxylase (GLUDC), EC 4.1.1.15
   L-glutamate + H+ -> 4-Aminobutanoate + CO2  (cytosol)
   Genes: CCO61_RS07285 or speA [WP_002776646.1]

8. 1-pyrroline-5-carboxylate dehydrogenase (P5CD), EC 1.5.1.12
   1-Pyrroline-5-carboxylate + 2 H2O + NAD+ -> L-glutamate + H+ + NADH  (cytosol)
   Genes: CCO61_RS07495

9. 1-pyrroline-5-carboxylate dehydrogenase (PUTA3), EC 1.5.1.12
   L-Glutamate 5-semialdehyde + H2O + NAD+ -> L-glutamate + 2 H+ + NADH  (cytosol)
   Genes: CCO61_RS07495